Metabolic pathways - Eptesicus fuscus (big brown bat) (part 3 of 14)
KEGG pathway efus01100
Organism: Eptesicus fuscus (big brown bat) (Eukaryotes > Animals > Mammals > Chiroptera)
The steps and any description are KEGG's general ones. This genome's genes are matched to them by orthology.

[Adenine ribonucleotide degradation, AMP => Urate (module M00958, complete in this genome)]
3. From the substrate of step 1: AMP <=> Adenosine. AMP + H2O <=> Adenosine + Orthophosphate (R00183, EC 3.1.3.5). Catalysed by 5'-nucleotidase: NT5C2, NT5C1A, NT5C, NT5C1B; 5'-nucleotidase: NT5E.
4. Adenosine <=> Inosine. Adenosine + H2O <=> Inosine + Ammonia (R01560, EC 3.5.4.4). Catalysed by adenosine deaminase: ADA (103304032); purine-nucleoside/S-methyl-5'-thioadenosine phosphorylase / adenosine deaminase: LACC1.
5. Inosine <=> Hypoxanthine. Inosine + Orthophosphate <=> Hypoxanthine + alpha-D-Ribose 1-phosphate (R01863, EC 2.4.2.1). Catalysed by purine-nucleoside phosphorylase: PNP (103303520); purine-nucleoside/S-methyl-5'-thioadenosine phosphorylase / adenosine deaminase: LACC1.
6. Hypoxanthine <=> Xanthine. Hypoxanthine + NAD+ + H2O <=> Xanthine + NADH + H+ (R01768, EC 1.17.1.4). Catalysed by xanthine dehydrogenase/oxidase: XDH (103283135). Alternatively: Hypoxanthine + Oxygen + H2O <=> Xanthine + Hydrogen peroxide (R01769, EC 1.17.3.2). Catalysed by xanthine dehydrogenase/oxidase: XDH.
7. Xanthine <=> Urate. Xanthine + NAD+ + H2O <=> Urate + NADH + H+ (R02103, EC 1.17.1.4). Catalysed by xanthine dehydrogenase/oxidase: XDH. Alternatively: Xanthine + H2O + Oxygen <=> Urate + Hydrogen peroxide (R02107, EC 1.17.3.2). Catalysed by xanthine dehydrogenase/oxidase: XDH.

[Deoxyribonucleotide biosynthesis, ADP/GDP/CDP/UDP => dATP/dGTP/dCTP/dUTP (module M00053, complete in this genome)]
1. ADP <=> dADP. dADP + Thioredoxin disulfide + H2O <=> Thioredoxin + ADP (R02017, EC 1.17.4.1). Catalysed by ribonucleoside-diphosphate reductase subunit M1: RRM1 (103293552); ribonucleoside-diphosphate reductase subunit M2: RRM2B (103292303), RRM2 (103305595).
2. dADP <=> dATP. ATP + dADP <=> ADP + dATP (R01137, EC 2.7.4.6). Catalysed by nucleoside-diphosphate kinase: 103286274, NME3 (103290483), 103292433, NME7 (103296574), 103296585, 103297044, 103297045, NME4 (103300818), NME6 (103300842); adenylate/nucleoside-diphosphate kinase: AK9 (103284741).
3. New starting compound: GDP <=> dGDP. dGDP + Thioredoxin disulfide + H2O <=> GDP + Thioredoxin (R02019, EC 1.17.4.1). Catalysed by ribonucleoside-diphosphate reductase subunit M1: RRM1; ribonucleoside-diphosphate reductase subunit M2: RRM2B, RRM2.
4. dGDP <=> dGTP. ATP + dGDP <=> ADP + dGTP (R01857, EC 2.7.4.6). Catalysed by nucleoside-diphosphate kinase: 103286274, NME3, 103292433, NME7, 103296585, 103297044, 103297045, NME4, NME6; adenylate/nucleoside-diphosphate kinase: AK9.
5. New starting compound: CDP <=> dCDP. dCDP + Thioredoxin disulfide + H2O <=> Thioredoxin + CDP (R02024, EC 1.17.4.1). Catalysed by ribonucleoside-diphosphate reductase subunit M1: RRM1; ribonucleoside-diphosphate reductase subunit M2: RRM2B, RRM2.
6. dCDP <=> dCTP. ATP + dCDP <=> ADP + dCTP (R02326, EC 2.7.4.6). Catalysed by nucleoside-diphosphate kinase: 103286274, NME3, 103292433, NME7, 103296585, 103297044, 103297045, NME4, NME6; adenylate/nucleoside-diphosphate kinase: AK9.
7. New starting compound: UDP <=> dUDP. dUDP + Thioredoxin disulfide + H2O <=> Thioredoxin + UDP (R02018, EC 1.17.4.1). Catalysed by ribonucleoside-diphosphate reductase subunit M1: RRM1; ribonucleoside-diphosphate reductase subunit M2: RRM2B, RRM2.
8. dUDP <=> dUTP. ATP + dUDP <=> ADP + dUTP (R02331, EC 2.7.4.6). Catalysed by nucleoside-diphosphate kinase: 103286274, NME3, 103292433, NME7, 103296585, 103297044, 103297045, NME4, NME6; adenylate/nucleoside-diphosphate kinase: AK9.

[Heparan sulfate degradation (module M00078, complete in this genome)]
1. Heparan sulfate <=> (GlcA)2 (GlcN)1 (GlcNAc)1 (LIdoA)1 (S)4. Heparan sulfate + H2O <=> Heparan sulfate + G13034 (R07811, EC 3.2.1.166, 3.2.1.-). Catalysed by heparanase: HPSE (103287993); heparanase 2: HPSE2 (103288461).
2. (GlcA)2 (GlcN)1 (GlcNAc)1 (LIdoA)1 (S)4 <=> (GlcA)2 (GlcN)1 (GlcNAc)1 (LIdoA)1 (S)3. G13034 + H2O <=> G13035 + Sulfate (R07812, EC 3.1.6.13). Catalysed by iduronate 2-sulfatase: IDS (103301702).
3. (GlcA)2 (GlcN)1 (GlcNAc)1 (LIdoA)1 (S)3 <=> (GlcA)2 (GlcN)1 (GlcNAc)1 (S)3. G13035 + H2O <=> G13036 + L-Iduronic acid (R07813, EC 3.2.1.76). Catalysed by L-iduronidase: IDUA (103294585).
4. (GlcA)2 (GlcN)1 (GlcNAc)1 (S)3 <=> (GlcA)2 (GlcN)1 (GlcNAc)1 (S)2. G13036 + H2O <=> G13037 + Sulfate (R07814, EC 3.10.1.1). Catalysed by N-sulfoglucosamine sulfohydrolase: SGSH (103298369).
5. (GlcA)2 (GlcN)1 (GlcNAc)1 (S)2 <=> (GlcA)2 (GlcNAc)2 (S)2. Acetyl-CoA + G13037 <=> CoA + G13038 (R07815, EC 2.3.1.78). Catalysed by heparan-alpha-glucosaminide N-acetyltransferase: HGSNAT (103288295).
6. (GlcA)2 (GlcNAc)2 (S)2 <=> (GlcA)2 (GlcNAc)1 (S)2. G13038 + H2O <=> G13039 + N-Acetyl-D-glucosamine (R07816, EC 3.2.1.50). Catalysed by alpha-N-acetylglucosaminidase: NAGLU (103293090).
7. (GlcA)2 (GlcNAc)1 (S)2 <=> (GlcA)2 (GlcNAc)1 (S)1. Reaction R07817. No gene is listed for this step.
8. (GlcA)2 (GlcNAc)1 (S)1 <=> (GlcA)1 (GlcNAc)1 (S)1. G13040 + H2O <=> G09660 + D-Glucuronate (R07818, EC 3.2.1.31). Catalysed by beta-glucuronidase: GUSB.
9. (GlcA)1 (GlcNAc)1 (S)1 <=> (GlcA)1 (GlcNAc)1. G09660 + H2O <=> G02632 + Sulfate (R07819, EC 3.1.6.14). Catalysed by N-acetylglucosamine-6-sulfatase: GNS (103292499).

[beta-Oxidation, peroxisome, VLCFA (module M00861, complete in this genome)]
1. (6Z,9Z,12Z,15Z,18Z,21Z)-Tetracosahexaenoyl-CoA => (2E,6Z,9Z,12Z,15Z,18Z,21Z)-Tetracosaheptaenoyl-CoA. (6Z,9Z,12Z,15Z,18Z,21Z)-Tetracosahexaenoyl-CoA + Oxygen <=> (2E,6Z,9Z,12Z,15Z,18Z,21Z)-Tetracosaheptaenoyl-CoA + Hydrogen peroxide (R07934, EC 1.3.3.6). Catalysed by acyl-CoA oxidase: ACOX3, ACOX1.
2. (2E,6Z,9Z,12Z,15Z,18Z,21Z)-Tetracosaheptaenoyl-CoA => (3R,6Z,9Z,12Z,15Z,18Z,21Z)-3-Hydroxytetracosahexaenoyl-CoA. (3R,6Z,9Z,12Z,15Z,18Z,21Z)-3-Hydroxytetracosahexaenoyl-CoA <=> (2E,6Z,9Z,12Z,15Z,18Z,21Z)-Tetracosaheptaenoyl-CoA + H2O (R07935, EC 4.2.1.119). Catalysed by (3R)-3-hydroxyacyl-CoA dehydrogenase / 3a,7a,12a-trihydroxy-5b-cholest-24-enoyl-CoA hydratase / enoyl-CoA hydratase 2: HSD17B4 (103288694).
3. (3R,6Z,9Z,12Z,15Z,18Z,21Z)-3-Hydroxytetracosahexaenoyl-CoA => (6Z,9Z,12Z,15Z,18Z,21Z)-3-Oxotetracosahexaenoyl-CoA. (3R,6Z,9Z,12Z,15Z,18Z,21Z)-3-Hydroxytetracosahexaenoyl-CoA + NAD+ <=> (6Z,9Z,12Z,15Z,18Z,21Z)-3-Oxotetracosahexaenoyl-CoA + NADH + H+ (R07936, EC 1.1.1.-). Catalysed by (3R)-3-hydroxyacyl-CoA dehydrogenase / 3a,7a,12a-trihydroxy-5b-cholest-24-enoyl-CoA hydratase / enoyl-CoA hydratase 2: HSD17B4.
4. (6Z,9Z,12Z,15Z,18Z,21Z)-3-Oxotetracosahexaenoyl-CoA => (4Z,7Z,10Z,13Z,16Z,19Z)-Docosahexaenoyl-CoA. (4Z,7Z,10Z,13Z,16Z,19Z)-Docosahexaenoyl-CoA + Acetyl-CoA <=> CoA + (6Z,9Z,12Z,15Z,18Z,21Z)-3-Oxotetracosahexaenoyl-CoA (R07937, EC 2.3.1.16, 2.3.1.176). Catalysed by acetyl-CoA acyltransferase 1: ACAA1; sterol carrier protein 2: SCP2 (103284013).
5. New starting compound: (6Z,9Z,12Z,15Z,18Z)-Tetracosapentaenoyl-CoA => (2E,6Z,9Z,12Z,15Z,18Z)-Tetracosahexaenoyl-CoA. (6Z,9Z,12Z,15Z,18Z)-Tetracosapentaenoyl-CoA + Oxygen <=> (2E,6Z,9Z,12Z,15Z,18Z)-Tetracosahexaenoyl-CoA + Hydrogen peroxide (R07950, EC 1.3.3.6). Catalysed by acyl-CoA oxidase: ACOX3, ACOX1.
6. (2E,6Z,9Z,12Z,15Z,18Z)-Tetracosahexaenoyl-CoA => (3R,6Z,9Z,12Z,15Z,18Z)-3-Hydroxytetracosapentaenoyl-CoA. (3R,6Z,9Z,12Z,15Z,18Z)-3-Hydroxytetracosapentaenoyl-CoA <=> (2E,6Z,9Z,12Z,15Z,18Z)-Tetracosahexaenoyl-CoA + H2O (R07951, EC 4.2.1.119). Catalysed by (3R)-3-hydroxyacyl-CoA dehydrogenase / 3a,7a,12a-trihydroxy-5b-cholest-24-enoyl-CoA hydratase / enoyl-CoA hydratase 2: HSD17B4.
7. (3R,6Z,9Z,12Z,15Z,18Z)-3-Hydroxytetracosapentaenoyl-CoA => (6Z,9Z,12Z,15Z,18Z)-3-Oxotetracosapentaenoyl-CoA. (3R,6Z,9Z,12Z,15Z,18Z)-3-Hydroxytetracosapentaenoyl-CoA + NAD+ <=> (6Z,9Z,12Z,15Z,18Z)-3-Oxotetracosapentaenoyl-CoA + NADH + H+ (R07952, EC 1.1.1.-). Catalysed by (3R)-3-hydroxyacyl-CoA dehydrogenase / 3a,7a,12a-trihydroxy-5b-cholest-24-enoyl-CoA hydratase / enoyl-CoA hydratase 2: HSD17B4.
8. (6Z,9Z,12Z,15Z,18Z)-3-Oxotetracosapentaenoyl-CoA => (4Z,7Z,10Z,13Z,16Z)-Docosapentaenoyl-CoA. (4Z,7Z,10Z,13Z,16Z)-Docosapentaenoyl-CoA + Acetyl-CoA <=> CoA + (6Z,9Z,12Z,15Z,18Z)-3-Oxotetracosapentaenoyl-CoA (R07953, EC 2.3.1.16, 2.3.1.176). Catalysed by acetyl-CoA acyltransferase 1: ACAA1; sterol carrier protein 2: SCP2.

[Heme biosynthesis, animals and fungi, glycine => heme (module M00868, complete in this genome)]
1. Glycine <=> 5-Aminolevulinate. Succinyl-CoA + Glycine <=> 5-Aminolevulinate + CoA + CO2 (R00830, EC 2.3.1.37). Catalysed by 5-aminolevulinate synthase: ALAS1 (103298310), ALAS2 (103301333).
2. 5-Aminolevulinate <=> Porphobilinogen. 2 5-Aminolevulinate <=> Porphobilinogen + 2 H2O (R00036, EC 4.2.1.24). Catalysed by porphobilinogen synthase: ALAD (103303925).
3. Porphobilinogen <=> Hydroxymethylbilane. 4 Porphobilinogen + H2O <=> Hydroxymethylbilane + 4 Ammonia (R00084, EC 2.5.1.61). Catalysed by hydroxymethylbilane synthase: HMBS (103293721).
4. Hydroxymethylbilane <=> Uroporphyrinogen III. Hydroxymethylbilane <=> Uroporphyrinogen III + H2O (R03165, EC 4.2.1.75). Catalysed by uroporphyrinogen-III synthase: UROS (103299324).
5. Uroporphyrinogen III <=> Coproporphyrinogen III. Uroporphyrinogen III <=> Coproporphyrinogen III + 4 CO2 (R03197, EC 4.1.1.37). Catalysed by uroporphyrinogen decarboxylase: UROD (103294794).
6. Coproporphyrinogen III <=> Protoporphyrinogen IX. Coproporphyrinogen III + Oxygen <=> Protoporphyrinogen IX + 2 CO2 + 2 H2O (R03220, EC 1.3.3.3). Catalysed by coproporphyrinogen III oxidase: CPOX (103301199).
7. Protoporphyrinogen IX <=> Protoporphyrin. Protoporphyrinogen IX + 3 Oxygen <=> Protoporphyrin + 3 Hydrogen peroxide (R03222, EC 1.3.3.4). Catalysed by protoporphyrinogen/coproporphyrinogen III oxidase: PPOX (103296544).
8. Protoporphyrin <=> Heme. Protoporphyrin + Fe2+ <=> Heme + 2 H+ (R00310, EC 4.98.1.1). Catalysed by protoporphyrin/coproporphyrin ferrochelatase: FECH (103293291), 103297244.

[beta-Oxidation, peroxisome, tri/dihydroxycholestanoyl-CoA => choloyl/chenodeoxycholoyl-CoA (module M00862, complete in this genome)]
1. (25S)-3alpha,7alpha,12alpha-Trihydroxy-5beta-cholestan-26-oyl-CoA <=> (24E)-3alpha,7alpha,12alpha-Trihydroxy-5beta-cholest-24-enoyl-CoA. (25S)-3alpha,7alpha,12alpha-Trihydroxy-5beta-cholestan-26-oyl-CoA + Acceptor <=> (24E)-3alpha,7alpha,12alpha-Trihydroxy-5beta-cholest-24-enoyl-CoA + Reduced acceptor (R08735, EC 1.17.99.3). Catalysed by 3alpha,7alpha,12alpha-trihydroxy-5beta-cholestanoyl-CoA 24-hydroxylase: ACOX2 (103290449).
2. (24E)-3alpha,7alpha,12alpha-Trihydroxy-5beta-cholest-24-enoyl-CoA <=> (24R,25R)-3alpha,7alpha,12alpha,24-Tetrahydroxy-5beta-cholestanoyl-CoA. (24R,25R)-3alpha,7alpha,12alpha,24-Tetrahydroxy-5beta-cholestanoyl-CoA <=> (24E)-3alpha,7alpha,12alpha-Trihydroxy-5beta-cholest-24-enoyl-CoA + H2O (R04813, EC 4.2.1.107). Catalysed by (3R)-3-hydroxyacyl-CoA dehydrogenase / 3a,7a,12a-trihydroxy-5b-cholest-24-enoyl-CoA hydratase / enoyl-CoA hydratase 2: HSD17B4.
3. (24R,25R)-3alpha,7alpha,12alpha,24-Tetrahydroxy-5beta-cholestanoyl-CoA <=> 3alpha,7alpha,12alpha-Trihydroxy-5beta-24-oxocholestanoyl-CoA. (24R,25R)-3alpha,7alpha,12alpha,24-Tetrahydroxy-5beta-cholestanoyl-CoA + NAD+ <=> 3alpha,7alpha,12alpha-Trihydroxy-5beta-24-oxocholestanoyl-CoA + NADH + H+ (R04812, EC 1.1.1.-). Catalysed by (3R)-3-hydroxyacyl-CoA dehydrogenase / 3a,7a,12a-trihydroxy-5b-cholest-24-enoyl-CoA hydratase / enoyl-CoA hydratase 2: HSD17B4.
4. 3alpha,7alpha,12alpha-Trihydroxy-5beta-24-oxocholestanoyl-CoA <=> Choloyl-CoA. Propanoyl-CoA + Choloyl-CoA <=> CoA + 3alpha,7alpha,12alpha-Trihydroxy-5beta-24-oxocholestanoyl-CoA (R03719, EC 2.3.1.176). Catalysed by sterol carrier protein 2: SCP2.
5. New starting compound: (25S)-3alpha,7alpha-Dihydroxy-5beta-cholestanoyl-CoA <=> (24E)-3alpha,7alpha-Dihydroxy-5beta-cholest-24-enoyl-CoA. (25S)-3alpha,7alpha-Dihydroxy-5beta-cholestanoyl-CoA + Acceptor <=> (24E)-3alpha,7alpha-Dihydroxy-5beta-cholest-24-enoyl-CoA + Reduced acceptor (R08740, EC 1.17.99.3). Catalysed by 3alpha,7alpha,12alpha-trihydroxy-5beta-cholestanoyl-CoA 24-hydroxylase: ACOX2.
6. (24E)-3alpha,7alpha-Dihydroxy-5beta-cholest-24-enoyl-CoA <=> (24R,25R)-3alpha,7alpha,24-Trihydroxy-5beta-cholestanoyl-CoA. (24E)-3alpha,7alpha-Dihydroxy-5beta-cholest-24-enoyl-CoA + H2O <=> (24R,25R)-3alpha,7alpha,24-Trihydroxy-5beta-cholestanoyl-CoA (R04809, EC 4.2.1.107). Catalysed by (3R)-3-hydroxyacyl-CoA dehydrogenase / 3a,7a,12a-trihydroxy-5b-cholest-24-enoyl-CoA hydratase / enoyl-CoA hydratase 2: HSD17B4.
7. (24R,25R)-3alpha,7alpha,24-Trihydroxy-5beta-cholestanoyl-CoA <=> 3alpha,7alpha-Dihydroxy-5beta-24-oxocholestanoyl-CoA. (24R,25R)-3alpha,7alpha,24-Trihydroxy-5beta-cholestanoyl-CoA + NAD+ <=> 3alpha,7alpha-Dihydroxy-5beta-24-oxocholestanoyl-CoA + NADH + H+ (R04810, EC 1.1.1.-). Catalysed by (3R)-3-hydroxyacyl-CoA dehydrogenase / 3a,7a,12a-trihydroxy-5b-cholest-24-enoyl-CoA hydratase / enoyl-CoA hydratase 2: HSD17B4.
8. 3alpha,7alpha-Dihydroxy-5beta-24-oxocholestanoyl-CoA <=> Chenodeoxycholoyl-CoA. Propanoyl-CoA + Chenodeoxycholoyl-CoA <=> CoA + 3alpha,7alpha-Dihydroxy-5beta-24-oxocholestanoyl-CoA (R04811, EC 2.3.1.176). Catalysed by sterol carrier protein 2: SCP2.

[NAD biosynthesis, tryptophan => quinolinate => NAD (module M00912, complete in this genome)]
1. L-Tryptophan <=> L-Formylkynurenine. L-Tryptophan + Oxygen <=> L-Formylkynurenine (R00678, EC 1.13.11.11, 1.13.11.52). Catalysed by tryptophan 2,3-dioxygenase: TDO2 (103288822); indoleamine 2,3-dioxygenase: IDO1 (103288165), IDO2 (103288287).
2. L-Formylkynurenine <=> L-Kynurenine. L-Formylkynurenine + H2O <=> Formate + L-Kynurenine (R01959, EC 3.5.1.9). Catalysed by arylformamidase: AFMID (103298381).
3. L-Kynurenine <=> 3-Hydroxy-L-kynurenine. L-Kynurenine + Oxygen + NADPH + H+ <=> 3-Hydroxy-L-kynurenine + NADP+ + H2O (R01960, EC 1.14.13.9). Catalysed by kynurenine 3-monooxygenase: KMO (103301628).
4. 3-Hydroxy-L-kynurenine <=> 3-Hydroxyanthranilate. 3-Hydroxy-L-kynurenine + H2O <=> 3-Hydroxyanthranilate + L-Alanine (R02668, EC 3.7.1.3). Catalysed by kynureninase: KYNU (103287778).
5. 3-Hydroxyanthranilate <=> 2-Amino-3-carboxymuconate semialdehyde. 3-Hydroxyanthranilate + Oxygen <=> 2-Amino-3-carboxymuconate semialdehyde (R02665, EC 1.13.11.6). Catalysed by 3-hydroxyanthranilate 3,4-dioxygenase: HAAO (103305438).
6. 2-Amino-3-carboxymuconate semialdehyde <=> Quinolinate. Quinolinate + H2O <=> 2-Amino-3-carboxymuconate semialdehyde (R04293). Non-enzymatic.
7. Quinolinate <=> Nicotinate D-ribonucleotide. Nicotinate D-ribonucleotide + Diphosphate + CO2 <=> Quinolinate + 5-Phospho-alpha-D-ribose 1-diphosphate (R03348, EC 2.4.2.19). Catalysed by nicotinate-nucleotide pyrophosphorylase (carboxylating): QPRT (103296333).
8. Nicotinate D-ribonucleotide <=> Deamino-NAD+. ATP + Nicotinate D-ribonucleotide <=> Diphosphate + Deamino-NAD+ (R03005, EC 2.7.7.1, 2.7.7.18). Catalysed by nicotinamide mononucleotide adenylyltransferase: NMNAT2 (103290118), NMNAT1 (103295309), NMNAT3 (103296071).
9. Deamino-NAD+ <=> NAD+. ATP + Deamino-NAD+ + L-Glutamine + H2O <=> AMP + Diphosphate + NAD+ + L-Glutamate (R00257, EC 6.3.5.1). Catalysed by NAD+ synthase (glutamine-hydrolysing): NADSYN1 (103304078).

[Ubiquinone biosynthesis, eukaryotes, 4-hydroxybenzoate + polyprenyl-PP => ubiquinone (module M00128, complete in this genome)]
1. 4-Hydroxybenzoate + all-trans-Polyprenyl diphosphate <=> 4-Hydroxy-3-polyprenylbenzoate. all-trans-Polyprenyl diphosphate + 4-Hydroxybenzoate <=> 4-Hydroxy-3-polyprenylbenzoate + Diphosphate (R05000, EC 2.5.1.39). Catalysed by 4-hydroxybenzoate polyprenyltransferase: COQ2 (103287994).
2. 4-Hydroxy-3-polyprenylbenzoate <=> 3,4-Dihydroxy-5-polyprenylbenzoate. 4-Hydroxy-3-polyprenylbenzoate + 2 Reduced [2Fe-2S] ferredoxin + Oxygen + 2 H+ <=> 3,4-Dihydroxy-5-polyprenylbenzoate + 2 Oxidized [2Fe-2S] ferredoxin + H2O (R08770, EC 1.14.15.45). Catalysed by 4-hydroxy-3-polyprenylbenzoate 5-hydroxylase / 2-methoxy-6-polyprenylphenol 4-hydroxylase: COQ6 (103283589).
3. 3,4-Dihydroxy-5-polyprenylbenzoate <=> 3-Methoxy-4-hydroxy-5-polyprenylbenzoate. 3,4-Dihydroxy-5-polyprenylbenzoate + S-Adenosyl-L-methionine <=> 3-Methoxy-4-hydroxy-5-polyprenylbenzoate + S-Adenosyl-L-homocysteine (R08771, EC 2.1.1.114). Catalysed by polyprenyldihydroxybenzoate methyltransferase / 3-demethylubiquinol 3-O-methyltransferase: COQ3 (103284585).
4. 3-Methoxy-4-hydroxy-5-polyprenylbenzoate <=> 2-Polyprenyl-6-methoxyphenol. 3-Methoxy-4-hydroxy-5-polyprenylbenzoate <=> 2-Polyprenyl-6-methoxyphenol + CO2 (R08772, EC 4.1.1.130). Catalysed by 4-hydroxy-3-methoxy-5-polyprenylbenzoate decarboxylase: COQ4 (103296053).
5. 2-Polyprenyl-6-methoxyphenol <=> 2-Methoxy-6-all-trans-polyprenyl-1,4-benzoquinol. 2-Polyprenyl-6-methoxyphenol + 2 Reduced [2Fe-2S] ferredoxin + Oxygen + 2 H+ <=> 2-Methoxy-6-all-trans-polyprenyl-1,4-benzoquinol + 2 Oxidized [2Fe-2S] ferredoxin + H2O (R13426, EC 1.14.15.46). Catalysed by 4-hydroxy-3-polyprenylbenzoate 5-hydroxylase / 2-methoxy-6-polyprenylphenol 4-hydroxylase: COQ6.
6. 2-Methoxy-6-all-trans-polyprenyl-1,4-benzoquinol <=> 5-Methoxy-2-methyl-3-(all-trans-polyprenyl)benzene-1,4-diol. S-Adenosyl-L-methionine + 2-Methoxy-6-all-trans-polyprenyl-1,4-benzoquinol <=> S-Adenosyl-L-homocysteine + 5-Methoxy-2-methyl-3-(all-trans-polyprenyl)benzene-1,4-diol (R09737, EC 2.1.1.201). Catalysed by 2-methoxy-6-polyprenyl-1,4-benzoquinol methylase: COQ5 (103287107).
7. 5-Methoxy-2-methyl-3-(all-trans-polyprenyl)benzene-1,4-diol => 2-Polyprenyl-3-methyl-6-methoxy-1,4-benzoquinone. Reaction R13456. No gene is listed for this step.
8. 2-Polyprenyl-3-methyl-6-methoxy-1,4-benzoquinone <=> 2-Polyprenyl-3-methyl-5-hydroxy-6-methoxy-1,4-benzoquinone. 2-Polyprenyl-3-methyl-6-methoxy-1,4-benzoquinone + NADH + Oxygen <=> 2-Polyprenyl-3-methyl-5-hydroxy-6-methoxy-1,4-benzoquinone + NAD+ + H2O (R13408, EC 1.14.13.253). Catalysed by 3-demethoxyubiquinone 3-hydroxylase (NADH): COQ7 (103286077).
9. 2-Polyprenyl-3-methyl-5-hydroxy-6-methoxy-1,4-benzoquinone <=> Ubiquinone. 2-Polyprenyl-3-methyl-5-hydroxy-6-methoxy-1,4-benzoquinone + S-Adenosyl-L-methionine <=> Ubiquinone + S-Adenosyl-L-homocysteine (R08781, EC 2.1.1.64). Catalysed by polyprenyldihydroxybenzoate methyltransferase / 3-demethylubiquinol 3-O-methyltransferase: COQ3.

[Tryptophan metabolism, tryptophan => kynurenine => 2-aminomuconate (module M00038, complete in this genome)]
1. L-Tryptophan <=> L-Formylkynurenine. Reaction R00678 (TDO2, IDO1, IDO2), as in step 1 of module M00912.
2. L-Formylkynurenine <=> L-Kynurenine. Reaction R01959 (AFMID), as in step 2 of module M00912.
3. L-Kynurenine <=> 3-Hydroxy-L-kynurenine. Reaction R01960 (KMO), as in step 3 of module M00912.
4. 3-Hydroxy-L-kynurenine <=> 3-Hydroxyanthranilate. Reaction R02668 (KYNU), as in step 4 of module M00912.
5. 3-Hydroxyanthranilate <=> 2-Amino-3-carboxymuconate semialdehyde. Reaction R02665 (HAAO), as in step 5 of module M00912.
6. 2-Amino-3-carboxymuconate semialdehyde <=> 2-Aminomuconate semialdehyde. 2-Amino-3-carboxymuconate semialdehyde <=> 2-Aminomuconate semialdehyde + CO2 (R04323, EC 4.1.1.45). Catalysed by aminocarboxymuconate-semialdehyde decarboxylase: ACMSD (103287757).
7. 2-Aminomuconate semialdehyde <=> 2-Aminomuconate. 2-Aminomuconate semialdehyde + NAD+ + H2O <=> 2-Aminomuconate + H+ + NADH (R03889, EC 1.2.1.32). Catalysed by aminomuconate-semialdehyde dehydrogenase: ALDH8A1 (103305444).

[C5 isoprenoid biosynthesis, mevalonate pathway (module M00095, complete in this genome)]
1. Acetyl-CoA <=> Acetoacetyl-CoA. Reaction R00238 (ACAT2, ACAT1, ACAA2, HADHB, ACAA1), as in step 28 of module M00087.
2. Acetoacetyl-CoA + Acetyl-CoA <=> (S)-3-Hydroxy-3-methylglutaryl-CoA. (S)-3-Hydroxy-3-methylglutaryl-CoA + CoA <=> Acetyl-CoA + H2O + Acetoacetyl-CoA (R01978, EC 2.3.3.10). Catalysed by hydroxymethylglutaryl-CoA synthase: HMGCS2 (103291242), HMGCS1 (103295219).
3. (S)-3-Hydroxy-3-methylglutaryl-CoA <=> (R)-Mevalonate. (R)-Mevalonate + CoA + 2 NADP+ <=> (S)-3-Hydroxy-3-methylglutaryl-CoA + 2 NADPH + 2 H+ (R02082, EC 1.1.1.34). Catalysed by hydroxymethylglutaryl-CoA reductase (NADPH): HMGCR (103305199).
4. (R)-Mevalonate <=> (R)-5-Phosphomevalonate. ATP + (R)-Mevalonate <=> ADP + (R)-5-Phosphomevalonate (R02245, EC 2.7.1.36). Catalysed by mevalonate kinase: MVK (103301964).
5. (R)-5-Phosphomevalonate <=> (R)-5-Diphosphomevalonate. ATP + (R)-5-Phosphomevalonate <=> ADP + (R)-5-Diphosphomevalonate (R03245, EC 2.7.4.2). Catalysed by phosphomevalonate kinase: PMVK (103298916).
6. (R)-5-Diphosphomevalonate <=> Isopentenyl diphosphate. ATP + (R)-5-Diphosphomevalonate <=> ADP + Orthophosphate + Isopentenyl diphosphate + CO2 (R01121, EC 4.1.1.33). Catalysed by diphosphomevalonate decarboxylase: MVD (103284450).
7. Isopentenyl diphosphate <=> Dimethylallyl diphosphate (R01123, EC 5.3.3.2). Catalysed by isopentenyl-diphosphate Delta-isomerase: IDI1 (103293895).

[Steroid hormone biosynthesis, cholesterol => pregnenolone => progesterone (module M00107, complete in this genome)]
1. Cholesterol <=> 20alpha-Hydroxycholesterol. Cholesterol + Oxygen + 2 H+ + 2 Reduced adrenal ferredoxin <=> 20alpha-Hydroxycholesterol + H2O + 2 Oxidized adrenal ferredoxin (R01454, EC 1.14.15.6). Catalysed by cholesterol monooxygenase (side-chain-cleaving): 103300197.
2. 20alpha-Hydroxycholesterol <=> 20alpha,22beta-Dihydroxycholesterol. 20alpha-Hydroxycholesterol + Oxygen + 2 Reduced adrenal ferredoxin + 2 H+ <=> 20alpha,22beta-Dihydroxycholesterol + H2O + 2 Oxidized adrenal ferredoxin (R04854, EC 1.14.15.6). Catalysed by cholesterol monooxygenase (side-chain-cleaving): 103300197.
3. From the substrate of step 1: Cholesterol <=> 22(R)-Hydroxycholesterol. Cholesterol + Oxygen + 2 Reduced adrenal ferredoxin + 2 H+ <=> 22(R)-Hydroxycholesterol + H2O + 2 Oxidized adrenal ferredoxin (R02723, EC 1.14.15.6). Catalysed by cholesterol monooxygenase (side-chain-cleaving): 103300197.
4. 22(R)-Hydroxycholesterol <=> 20alpha,22beta-Dihydroxycholesterol. 22(R)-Hydroxycholesterol + Oxygen + 2 Reduced adrenal ferredoxin + 2 H+ <=> 20alpha,22beta-Dihydroxycholesterol + H2O + 2 Oxidized adrenal ferredoxin (R04855, EC 1.14.15.6). Catalysed by cholesterol monooxygenase (side-chain-cleaving): 103300197.
5. 20alpha,22beta-Dihydroxycholesterol <=> Pregnenolone. 20alpha,22beta-Dihydroxycholesterol + Oxygen + 2 Reduced adrenal ferredoxin + 2 H+ <=> 4-Methylpentanal + Pregnenolone + 2 H2O + 2 Oxidized adrenal ferredoxin (R03933, EC 1.14.15.6). Catalysed by cholesterol monooxygenase (side-chain-cleaving): 103300197.
6. Pregnenolone <=> Progesterone. Pregnenolone + NAD+ <=> Progesterone + NADH + H+ (R02216, EC 1.1.1.145, 5.3.3.1). Catalysed by 3beta-hydroxy-Delta5-steroid dehydrogenase / steroid Delta-isomerase: HSD3B2 (103291359).

[C19/C18-Steroid hormone biosynthesis, pregnenolone => androstenedione => estrone (module M00110, complete in this genome)]
1. Pregnenolone <=> 17alpha-Hydroxypregnenolone. Pregnenolone + [Reduced NADPH---hemoprotein reductase] + Oxygen <=> 17alpha-Hydroxypregnenolone + [Oxidized NADPH---hemoprotein reductase] + H2O (R03783, EC 1.14.14.19). Catalysed by steroid 17alpha-monooxygenase / 17alpha-hydroxyprogesterone deacetylase: 103288524.
2. 17alpha-Hydroxypregnenolone <=> Dehydroepiandrosterone. 17alpha-Hydroxypregnenolone + [Reduced NADPH---hemoprotein reductase] + Oxygen <=> Dehydroepiandrosterone + Acetate + [Oxidized NADPH---hemoprotein reductase] + H2O (R08517, EC 1.14.14.32). Catalysed by steroid 17alpha-monooxygenase / 17alpha-hydroxyprogesterone deacetylase: 103288524.
3. Dehydroepiandrosterone <=> Androstenedione. Dehydroepiandrosterone + NAD+ <=> Androstenedione + NADH + H+ (R01837, EC 1.1.1.145, 5.3.3.1). Catalysed by 3beta-hydroxy-Delta5-steroid dehydrogenase / steroid Delta-isomerase: HSD3B2.
4. Androstenedione <=> 19-Hydroxyandrost-4-ene-3,17-dione. Androstenedione + [Reduced NADPH---hemoprotein reductase] + Oxygen <=> 19-Hydroxyandrost-4-ene-3,17-dione + [Oxidized NADPH---hemoprotein reductase] + H2O (R01840, EC 1.14.14.14). Catalysed by aromatase: 103287429.
5. 19-Hydroxyandrost-4-ene-3,17-dione <=> 19-Oxoandrost-4-ene-3,17-dione. 19-Hydroxyandrost-4-ene-3,17-dione + [Reduced NADPH---hemoprotein reductase] + Oxygen <=> 19-Oxoandrost-4-ene-3,17-dione + [Oxidized NADPH---hemoprotein reductase] + 2 H2O (R04759, EC 1.14.14.14). Catalysed by aromatase: 103287429.
6. 19-Oxoandrost-4-ene-3,17-dione <=> Estrone. 19-Oxoandrost-4-ene-3,17-dione + Oxygen + [Reduced NADPH---hemoprotein reductase] <=> Estrone + Formate + [Oxidized NADPH---hemoprotein reductase] + H2O (R02351, EC 1.14.14.14). Catalysed by aromatase: 103287429.

[Pyrimidine degradation, uracil => beta-alanine, thymine => 3-aminoisobutanoate (module M00046, complete in this genome)]
1. Uracil <=> 5,6-Dihydrouracil. 5,6-Dihydrouracil + NADP+ <=> Uracil + NADPH + H+ (R00978, EC 1.3.1.2). Catalysed by dihydropyrimidine dehydrogenase (NADP+): DPYD (103291302).
2. 5,6-Dihydrouracil <=> 3-Ureidopropionate. 5,6-Dihydrouracil + H2O <=> 3-Ureidopropionate (R02269, EC 3.5.2.2). Catalysed by dihydropyrimidinase: DPYS (103292289).
3. 3-Ureidopropionate <=> beta-Alanine. 3-Ureidopropionate + H2O <=> beta-Alanine + CO2 + Ammonia (R00905, EC 3.5.1.6). Catalysed by beta-ureidopropionase: UPB1 (103300329).
4. New starting compound: Thymine <=> (R)-5,6-Dihydrothymine. (R)-5,6-Dihydrothymine + NADP+ <=> Thymine + NADPH + H+ (R01415, EC 1.3.1.2). Catalysed by dihydropyrimidine dehydrogenase (NADP+): DPYD.
5. (R)-5,6-Dihydrothymine <=> (R)-3-Ureidoisobutyrate. (R)-5,6-Dihydrothymine + H2O <=> (R)-3-Ureidoisobutyrate (R03055, EC 3.5.2.2). Catalysed by dihydropyrimidinase: DPYS.
6. (R)-3-Ureidoisobutyrate <=> (R)-3-Amino-2-methylpropanoate. (R)-3-Ureidoisobutyrate + H2O <=> (R)-3-Amino-2-methylpropanoate + CO2 + Ammonia (R04666, EC 3.5.1.6). Catalysed by beta-ureidopropionase: UPB1.

[Tyrosine degradation, tyrosine => homogentisate (module M00044, complete in this genome)]
1. L-Tyrosine <=> 3-(4-Hydroxyphenyl)pyruvate. L-Tyrosine + 2-Oxoglutarate <=> 3-(4-Hydroxyphenyl)pyruvate + L-Glutamate (R00734, EC 2.6.1.1, 2.6.1.5). Catalysed by tyrosine aminotransferase: TAT; aspartate aminotransferase, cytoplasmic: GOT1 (103288463), GOT1L1 (103290329); aspartate aminotransferase, mitochondrial: GOT2 (103284547). Alternatively: L-Tyrosine + H2O + Oxygen <=> 3-(4-Hydroxyphenyl)pyruvate + Ammonia + Hydrogen peroxide (R00729, EC 1.4.3.2). Catalysed by L-amino-acid oxidase: 103294923, IL4I1 (103297762).
2. 3-(4-Hydroxyphenyl)pyruvate <=> Homogentisate. 3-(4-Hydroxyphenyl)pyruvate + Oxygen <=> Homogentisate + CO2 (R02521, EC 1.13.11.27). Catalysed by 4-hydroxyphenylpyruvate dioxygenase: HPD (103287026).
3. Homogentisate <=> 4-Maleylacetoacetate. Homogentisate + Oxygen <=> 4-Maleylacetoacetate (R02519, EC 1.13.11.5). Catalysed by homogentisate 1,2-dioxygenase: HGD (103290727).
4. 4-Maleylacetoacetate <=> 4-Fumarylacetoacetate (R03181, EC 5.2.1.2). Catalysed by maleylacetoacetate isomerase: GSTZ1 (103283539).
5. 4-Fumarylacetoacetate <=> Acetoacetate + Fumarate. Acetoacetate + Fumarate <=> 4-Fumarylacetoacetate + H2O (R01364, EC 3.7.1.2). Catalysed by fumarylacetoacetase: FAH (103304290).

[Tetrahydrobiopterin biosynthesis, GTP => BH4 (module M00842, complete in this genome)]
1. GTP <=> Formamidopyrimidine nucleoside triphosphate. GTP + H2O <=> Formamidopyrimidine nucleoside triphosphate (R00428, EC 3.5.4.16). Catalysed by GTP cyclohydrolase IA: GCH1 (103283721).
2. Formamidopyrimidine nucleoside triphosphate <=> 2,5-Diaminopyrimidine nucleoside triphosphate. Formamidopyrimidine nucleoside triphosphate + H2O <=> 2,5-Diaminopyrimidine nucleoside triphosphate + Formate (R05046, EC 3.5.4.16). Catalysed by GTP cyclohydrolase IA: GCH1.
3. 2,5-Diaminopyrimidine nucleoside triphosphate <=> 2,5-Diamino-6-(5'-triphosphoryl-3',4'-trihydroxy-2'-oxopentyl)-amino-4-oxopyrimidine (R05048, EC 3.5.4.16). Catalysed by GTP cyclohydrolase IA: GCH1.
4. 2,5-Diamino-6-(5'-triphosphoryl-3',4'-trihydroxy-2'-oxopentyl)-amino-4-oxopyrimidine <=> 7,8-Dihydroneopterin 3'-triphosphate. 7,8-Dihydroneopterin 3'-triphosphate + H2O <=> 2,5-Diamino-6-(5'-triphosphoryl-3',4'-trihydroxy-2'-oxopentyl)-amino-4-oxopyrimidine (R04639, EC 3.5.4.16). Catalysed by GTP cyclohydrolase IA: GCH1.
5. 7,8-Dihydroneopterin 3'-triphosphate <=> 6-Pyruvoyltetrahydropterin. 7,8-Dihydroneopterin 3'-triphosphate <=> 6-Pyruvoyltetrahydropterin + Triphosphate (R04286, EC 4.2.3.12). Catalysed by 6-pyruvoyltetrahydropterin/6-carboxytetrahydropterin synthase: PTS (103304785).
6. 6-Pyruvoyltetrahydropterin <=> Tetrahydrobiopterin. Tetrahydrobiopterin + 2 NADP+ <=> 6-Pyruvoyltetrahydropterin + 2 NADPH + 2 H+ (R08208, EC 1.1.1.153). Catalysed by sepiapterin reductase: SPR (103291429).

[Pyrimidine deoxyribonucleotide biosynthesis, UDP => dTTP (module M00938, complete in this genome)]
1. UDP <=> dUDP. Reaction R02018 (RRM1, RRM2B, RRM2), as in step 7 of module M00053.
2. dUDP <=> dUTP. Reaction R02331 (103286274, NME3, 103292433, NME7, 103296585, 103297044, 103297045, NME4, NME6, AK9), as in step 8 of module M00053.
3. dUTP <=> dUMP. dUTP + H2O <=> dUMP + Diphosphate (R02100, EC 3.6.1.23). Catalysed by dUTP diphosphatase: DUT (103287406).
4. dUMP <=> dTMP. dUMP + 5,10-Methylenetetrahydrofolate <=> Dihydrofolate + dTMP (R02101, EC 2.1.1.45). Catalysed by thymidylate synthase: TYMS (129150904).
5. dTMP <=> dTDP. ATP + dTMP <=> ADP + dTDP (R02094, EC 2.7.4.9). Catalysed by dTMP kinase: DTYMK (103283463).
6. dTDP <=> dTTP. ATP + dTDP <=> ADP + dTTP (R02093, EC 2.7.4.6). Catalysed by nucleoside-diphosphate kinase: 103286274, NME3, 103292433, NME7, 103296585, 103297044, 103297045, NME4, NME6; adenylate/nucleoside-diphosphate kinase: AK9.

[C19-Steroid hormone biosynthesis, pregnenolone => testosterone => dihydrotestosterone (module M00976, complete in this genome)]
1. Pregnenolone <=> 17alpha-Hydroxypregnenolone. Reaction R03783 (103288524), as in step 1 of module M00110.
2. 17alpha-Hydroxypregnenolone <=> Dehydroepiandrosterone. Reaction R08517 (103288524), as in step 2 of module M00110.
3. Dehydroepiandrosterone <=> Androstenedione. Reaction R01837 (HSD3B2), as in step 3 of module M00110.
4. Androstenedione <=> Testosterone. Testosterone + NAD+ <=> Androstenedione + NADH + H+ (R01836, EC 1.1.1.239, 1.1.1.51). Catalysed by aldo-keto reductase family 1 member C3: 103300835, 103300840; 17beta-estradiol 17-dehydrogenase / 3alpha(17beta)-hydroxysteroid dehydrogenase (NAD+): HSD17B2 (103284405); 17beta-estradiol 17-dehydrogenase / 3alpha(17beta)-hydroxysteroid dehydrogenase (NAD+) / 3-oxoacyl-[acyl-carrier protein] reductase alpha subunit: HSD17B8 (103303029). Alternatively: Testosterone + NADP+ <=> Androstenedione + NADPH + H+ (R01838, EC 1.1.1.51, 1.1.1.64). Catalysed by aldo-keto reductase family 1 member C3: 103300835, 103300840; testosterone 17beta-dehydrogenase (NADP+): HSD17B3 (103297887).
5. Testosterone <=> Dihydrotestosterone. Dihydrotestosterone + NADP+ <=> Testosterone + NADPH + H+ (R02497, EC 1.3.1.22). Catalysed by 3-oxo-5-alpha-steroid 4-dehydrogenase 1: SRD5A1 (103305105); 3-oxo-5-alpha-steroid 4-dehydrogenase 2: SRD5A2 (103305485); 3-oxo-5-alpha-steroid 4-dehydrogenase 3 / polyprenol reductase: SRD5A3 (103285044).

[C21-Steroid hormone biosynthesis, progesterone => cortisol/cortisone (module M00109, complete in this genome)]
1. Progesterone <=> 17alpha-Hydroxyprogesterone. Progesterone + [Reduced NADPH---hemoprotein reductase] + Oxygen <=> 17alpha-Hydroxyprogesterone + [Oxidized NADPH---hemoprotein reductase] + H2O (R02211, EC 1.14.14.19). Catalysed by steroid 17alpha-monooxygenase / 17alpha-hydroxyprogesterone deacetylase: 103288524.
2. 17alpha-Hydroxyprogesterone <=> 11-Deoxycortisol. 17alpha-Hydroxyprogesterone + [Reduced NADPH---hemoprotein reductase] + Oxygen <=> 11-Deoxycortisol + [Oxidized NADPH---hemoprotein reductase] + H2O (R03326, EC 1.14.14.16). Catalysed by steroid 21-monooxygenase: 103300519.
3. 11-Deoxycortisol <=> Cortisol. 11-Deoxycortisol + 2 Reduced ferredoxin + Oxygen + 2 H+ <=> Cortisol + 2 Oxidized ferredoxin + H2O (R02843, EC 1.14.15.4). Catalysed by steroid 11beta-monooxygenase: 103302673.
